# De Novo Triacylglycerol Biosynthesis TG(24:1(15Z)/20:4(8Z,11Z,14Z,17Z)/22:2(13Z,16Z)) (SMP0024080, PW024955)

Organism: Homo sapiens
Category: Metabolic

## Summary
A triglyceride (TG, triacylglycerol, TAG, or triacylglyceride) is an ester derived from glycerol and three fatty acids. Triglycerides are the main constituents of body fat in humans and other animals, as well as vegetable fat. They are also present in the blood to enable the bidirectional transference of adipose fat and blood glucose from the liver, and are a major component of human skin oils. (Wikipedia) De novo biosynthesis of triglycerides is also known as the phosphatidic acid pathway, and it is mainly associated with the liver and adipose tissue. All membrane-localized enzymes are coloured dark green in the image. First, dihydroxyacetone phosphate (or glycerone phosphate) from glycolysis is used by the cytosolic enzyme glycerol-3-phosphate dehydrogenase [NAD(+)] to synthesize sn-glycerol 3-phosphate. Second, the mitochondrial outer membrane enzyme glycerol-3-phosphate acyltransferase esterifies an acyl-group to the sn-1 position of sn-glycerol 3-phosphate to form 1-acyl-sn-glycerol 3-phosphate (lysophosphatidic acid or LPA). The next three steps are localized to the endoplasmic reticulum membrane. The enzyme 1-acyl-sn-glycerol-3-phosphate acyltransferase converts LPA into phosphatidic acid (1,2-diacyl-sn-glycerol 3-phosphate) by esterifying an acyl-group to the sn-2 position of the glycerol backbone. Next, magnesium-dependent phosphatidate phosphatase catalyzes the conversion of phosphatidic acid into diacylglycerol. Last, the enzyme diacylglycerol O-acyltransferase synthesizes triacylglycerol from diacylglycerol and a fatty acyl-CoA.

## Reactions
1. NADH + Dihydroxyacetone phosphate + Hydrogen Ion => NAD + Glycerol 3-phosphate; catalyst: Glycerol-3-phosphate dehydrogenase [NAD(+)], cytoplasmic (GPD1)
2. Nervonoyl-CoA + Glycerol 3-phosphate => Coenzyme A + LPA(24:1(15Z)/0:0); catalyst: Glycerol-3-phosphate acyltransferase 1, mitochondrial (GPAM)
3. LPA(24:1(15Z)/0:0) + Eicosatetraenoyl-CoA => Coenzyme A + PA(24:1(15Z)/20:4(8Z,11Z,14Z,17Z)); catalyst: 1-acyl-sn-glycerol-3-phosphate acyltransferase alpha (AGPAT1)
4. Water + PA(24:1(15Z)/20:4(8Z,11Z,14Z,17Z)) => Phosphate + DG(24:1(15Z)/20:4(8Z,11Z,14Z,17Z)/0:0); catalyst: Phosphatidate phosphatase LPIN1 (LPIN1)
5. Docosadienoyl-CoA + DG(24:1(15Z)/20:4(8Z,11Z,14Z,17Z)/0:0) => Coenzyme A + TG(24:1(15Z)/20:4(8Z,11Z,14Z,17Z)/22:2(13Z,16Z)); catalyst: Diacylglycerol O-acyltransferase 1 (DGAT1)

## Linked pathways
Glycolysis via Dihydroxyacetone phosphate

## Proteins
Glycerol-3-phosphate acyltransferase 1, mitochondrial (GPAM, Q9HCL2); Glycerol-3-phosphate dehydrogenase [NAD(+)], cytoplasmic (GPD1, P21695); 1-acyl-sn-glycerol-3-phosphate acyltransferase alpha (AGPAT1, Q99943); Diacylglycerol O-acyltransferase 1 (DGAT1, O75907); Phosphatidate phosphatase LPIN1 (LPIN1, Q14693)

## Metabolites
Coenzyme A; DG(24:1(15Z)/20:4(8Z,11Z,14Z,17Z)/0:0); Dihydroxyacetone phosphate; Docosadienoyl-CoA; Eicosatetraenoyl-CoA; Glycerol 3-phosphate; Hydrogen Ion; LPA(24:1(15Z)/0:0); NAD; NADH; Nervonoyl-CoA; PA(24:1(15Z)/20:4(8Z,11Z,14Z,17Z)); Phosphate; TG(24:1(15Z)/20:4(8Z,11Z,14Z,17Z)/22:2(13Z,16Z)); Water

## References
PMID 18238778, PMID 21873652, PMID 16214399, PMID 8944226, PMID 24549054, PMID 7772607, PMID 14702039, PMID 17974005